Transport in an organism or community that the file does not name
Subsystem of 645463.3.PATRIC.KEGGprot.bhi (csbl/cdifficile_diet_interactions), a genome-scale metabolic model of an organism or community that the file does not name. It holds 41 reactions.
The model file names no subsystems; reactions are grouped by the subsystem or pathway that their identifiers have in BiGG, VMH, KEGG or MetaCyc, so a group may be only a fragment of its pathway.

reaction | equation | compartment | EC | gene rule | PMID
rxn08267_c: cytosine transport via diffusion (extracellular to periplasm) | Cytosine [extracellular] <=> Cytosine [cytosol] | several | - | - | -
rxn08155_c: L-arginine transport via diffusion (extracellular to periplasm) | L-Arginine [extracellular] <=> L-Arginine [cytosol] | several | - | - | -
rxn27379_c: sodium independent glutamine/arginine exchange | L-Arginine [extracellular] + L-Glutamine [extracellular] <=> L-Arginine [cytosol] + L-Glutamine [cytosol] | several | - | - | -
rxn10604_c: sulfate transport exchange via proton symport | H+ [extracellular] + Sulfite [extracellular] <=> H+ [cytosol] + Sulfite [cytosol] | several | - | - | -
rxn30531_c: Trithionate Reductase | Trithionate [extracellular] + Menaquinol 8 [extracellular] <=> Sulfite [cytosol] + H2S2O3 [cytosol] + Menaquinone 8 [cytosol] | several | - | - | -
rxn08233_c: Chloride/Proton Antiport | 2 Cl- [extracellular] + H+ [extracellular] <=> H+ [cytosol] + 2 Cl- [cytosol] | several | - | - | -
rxn30503_c: Nitrite reductase (Menaquinol-8) | Nitrite [extracellular] + 3 Menaquinol 8 [extracellular] + H+ [extracellular] => 3 Menaquinone 8 [cytosol] + 2 H2O [cytosol] + NH3 [cytosol] | several | - | - | -
rxn26298_c: RXN0-5267.cp | 4 H+ [extracellular] <=> 4 H+ [cytosol] | several | - | - | -
rxn32502_c: - | L-Glutamate [extracellular] + L-Proline [extracellular] <=> L-Glutamate [cytosol] + L-Proline [cytosol] | several | - | - | -
rxn13231_c: Aspartate-glutamate transporter | L-Glutamate [extracellular] + L-Aspartate [extracellular] <=> L-Glutamate [cytosol] + L-Aspartate [cytosol] | several | - | - | -
rxn10179_c: sodium proton antiporter (H:NA is 1.5) | 2 Na+ [extracellular] + 3 H+ [extracellular] <=> 2 Na+ [cytosol] + 3 H+ [cytosol] | several | - | - | -
rxn47471_c: Cotransport of L-methionine and H+ | 2 L-Methionine [extracellular] + 2 H+ [extracellular] <=> 2 L-Methionine [cytosol] + 2 H+ [cytosol] | several | - | - | -
rxn05676_c: MAN6P transport in/out via proton symport | D-mannose-6-phosphate [extracellular] + H+ [extracellular] <=> H+ [cytosol] + D-mannose-6-phosphate [cytosol] | several | - | - | -
rxn08879_c: Mannose-6-phosphate transport via phosphate antiport (periplasm) | 2 Phosphate [extracellular] + D-mannose-6-phosphate [extracellular] <=> 2 Phosphate [cytosol] + D-mannose-6-phosphate [cytosol] | several | - | - | -
rxn13097_c: Vitamin B6 Transport (Plasma Membrane) | Pyridoxol [extracellular] <=> Pyridoxol [cytosol] | several | - | - | -
rxn29888_c: Folate Transport (Plasma Membrane) | Folate [extracellular] <=> Folate [cytosol] | several | - | - | -
rxn09274_c: sucrose transport via PEP:Pyr  (periplasm) | Phosphoenolpyruvate [cytosol] + Sucrose [extracellular] <=> Pyruvate [cytosol] + 6-Phosphosucrose [cytosol] | several | - | - | -
rxn40745_c: Cotransport of L-phenylalanine and H+ | 2 L-Phenylalanine [extracellular] + 2 H+ [extracellular] <=> 2 L-Phenylalanine [cytosol] + 2 H+ [cytosol] | several | - | - | -
rxn10867_c: Nicotinamide Transport | Nicotinamide [extracellular] <=> Nicotinamide [cytosol] | several | - | - | -
rxn08947_c: manganese transport in via permease (no H+) | Mn2+ [extracellular] <=> Mn2+ [cytosol] | several | - | - | -
rxn08241_c: cobalt (Co+2) transport via diffusion (extracellular to periplasm) | Co2+ [extracellular] <=> Co2+ [cytosol] | several | - | - | -
rxn10834_c: Trans-Rxnbwi-115362.Ce.Maizeexp.Lys_Lys | L-Lysine [extracellular] <=> L-Lysine [cytosol] | several | - | - | -
rxn38800_c: Pantothenate Transporter (Plasma Membrane) | PAN [extracellular] <=> PAN [cytosol] | several | - | - | -
rxn09339_c: L-tyrosine transport via diffusion (extracellular to periplasm) | L-Tyrosine [extracellular] <=> L-Tyrosine [cytosol] | several | - | - | -
rxn44825_c: Cotransport of L-histidine and H+ | 2 H+ [extracellular] + 2 L-Histidine [extracellular] <=> 2 H+ [cytosol] + 2 L-Histidine [cytosol] | several | - | - | -
rxn05224_c: Riboflavin permease | Riboflavin [extracellular] <=> Riboflavin [cytosol] | several | - | - | -
rxn05245_c: Trans-Rxnbwi-115362.Ce.Maizeexp.Val_Val | L-Valine [extracellular] <=> L-Valine [cytosol] | several | - | - | -
rxn29122_c: TRANS-RXN0-240.cp | BIOT [extracellular] <=> BIOT [cytosol] | several | - | - | -
rxn08186_c: calcium (Ca+2) transport via diffusion (extracellular to periplasm) | Ca2+ [extracellular] <=> Ca2+ [cytosol] | several | - | - | -
rxn08737_c: Hypoxanthine transport via diffusion (extracellular to periplasm) | HYXN [extracellular] <=> HYXN [cytosol] | several | - | - | -
rxn05616_c: magnesium transport in/out via permease (no H+) | Mg [extracellular] <=> Mg [cytosol] | several | 1.A.35.-.- | - | -
rxn09275_c: sucrose transport transport via diffusion (extracellular to periplasm) | Sucrose [extracellular] <=> Sucrose [cytosol] | several | - | - | -
rxn08747_c: L-isoleucine transport via diffusion (extracellular to periplasm) | L-Isoleucine [extracellular] <=> L-Isoleucine [cytosol] | several | - | - | -
rxn05222_c: tryptophan uptake | L-Tryptophan [extracellular] <=> L-Tryptophan [cytosol] | several | - | - | -
rxn46214_c: Cotransport of L-leucine and H+ | 2 H+ [extracellular] + 2 L-Leucine [extracellular] <=> 2 H+ [cytosol] + 2 L-Leucine [cytosol] | several | - | - | -
rxn47074_c: Cotransport of L-cysteine and H+ | 2 H+ [extracellular] + 2 L-Cysteine [extracellular] <=> 2 H+ [cytosol] + 2 L-Cysteine [cytosol] | several | - | - | -
rxn05220_c: Trans-Rxnbwi-115362.Ce.Maizeexp.Asn_Asn | L-Asparagine [extracellular] <=> L-Asparagine [cytosol] | several | - | - | -
rxn42988_c: Cotransport of L-serine and H+ | 2 L-Serine [extracellular] + 2 H+ [extracellular] <=> 2 L-Serine [cytosol] + 2 H+ [cytosol] | several | - | - | -
rxn47859_c: Cotransport of L-alanine and H+ | 2 L-Alanine [extracellular] + 2 H+ [extracellular] <=> 2 L-Alanine [cytosol] + 2 H+ [cytosol] | several | - | - | -
rxn09307_c: L-threonine transport via diffusion (extracellular to periplasm) | L-Threonine [extracellular] <=> L-Threonine [cytosol] | several | - | - | -
rxn42058_c: Cotransport of L-glycine and H+ | 2 Glycine [extracellular] + 2 H+ [extracellular] <=> 2 Glycine [cytosol] + 2 H+ [cytosol] | several | - | - | -